A KEGG organism pathway
Organism: Campylobacter jejuni subsp. jejuni MTVDSCj20 (Prokaryotes > Bacteria > Campylobacterota > Campylobacter) (part 3 of 5)
Projected from a reference pathway through KEGG orthologs, so not all of it need apply to this organism.

Reaction sequence 39 (genes listed for only part of it):
3) 5'-Phosphoribosylglycinamide <=> 5'-Phosphoribosyl-N-formylglycinamide. 10-Formyltetrahydrofolate + 5'-Phosphoribosylglycinamide <=> Tetrahydrofolate + 5'-Phosphoribosyl-N-formylglycinamide (R04325, EC 2.1.2.2). Catalysed by phosphoribosylglycinamide formyltransferase 1: purN (MTVDSCj20_0179).
4) 5'-Phosphoribosyl-N-formylglycinamide <=> 2-(Formamido)-N1-(5'-phosphoribosyl)acetamidine. ATP + 5'-Phosphoribosyl-N-formylglycinamide + L-Glutamine + H2O <=> ADP + Orthophosphate + 2-(Formamido)-N1-(5'-phosphoribosyl)acetamidine + L-Glutamate (R04463, EC 6.3.5.3). Catalysed by phosphoribosylformylglycinamidine synthase subunit PurS: purS (MTVDSCj20_0533); phosphoribosylformylglycinamidine synthase subunit PurQ / glutaminase: purQ (MTVDSCj20_0534); phosphoribosylformylglycinamidine synthase subunit PurL: purL (MTVDSCj20_0963).
5) 2-(Formamido)-N1-(5'-phosphoribosyl)acetamidine <=> Aminoimidazole ribotide. ATP + 2-(Formamido)-N1-(5'-phosphoribosyl)acetamidine <=> ADP + Orthophosphate + Aminoimidazole ribotide (R04208, EC 6.3.3.1). Catalysed by phosphoribosylformylglycinamidine cyclo-ligase: purM (MTVDSCj20_1489).
6) Aminoimidazole ribotide <=> 5-Carboxyamino-1-(5-phospho-D-ribosyl)imidazole. Reaction R07404. No gene is listed for this step.
7) 5-Carboxyamino-1-(5-phospho-D-ribosyl)imidazole <=> 1-(5-Phospho-D-ribosyl)-5-amino-4-imidazolecarboxylate (R07405, EC 5.4.99.18). Catalysed by 5-(carboxyamino)imidazole ribonucleotide mutase: purE (MTVDSCj20_0724).
8) 1-(5-Phospho-D-ribosyl)-5-amino-4-imidazolecarboxylate <=> 1-(5'-Phosphoribosyl)-5-amino-4-(N-succinocarboxamide)-imidazole. ATP + 1-(5-Phospho-D-ribosyl)-5-amino-4-imidazolecarboxylate + L-Aspartate <=> ADP + Orthophosphate + 1-(5'-Phosphoribosyl)-5-amino-4-(N-succinocarboxamide)-imidazole (R04591, EC 6.3.2.6). Catalysed by phosphoribosylaminoimidazole-succinocarboxamide synthase: purC (MTVDSCj20_0532).
9) 1-(5'-Phosphoribosyl)-5-amino-4-(N-succinocarboxamide)-imidazole <=> 1-(5'-Phosphoribosyl)-5-amino-4-imidazolecarboxamide. 1-(5'-Phosphoribosyl)-5-amino-4-(N-succinocarboxamide)-imidazole <=> Fumarate + 1-(5'-Phosphoribosyl)-5-amino-4-imidazolecarboxamide (R04559, EC 4.3.2.2). Catalysed by adenylosuccinate lyase: purB.
10) 1-(5'-Phosphoribosyl)-5-amino-4-imidazolecarboxamide <=> 1-(5'-Phosphoribosyl)-5-formamido-4-imidazolecarboxamide. 10-Formyltetrahydrofolate + 1-(5'-Phosphoribosyl)-5-amino-4-imidazolecarboxamide <=> Tetrahydrofolate + 1-(5'-Phosphoribosyl)-5-formamido-4-imidazolecarboxamide (R04560, EC 2.1.2.3). Catalysed by phosphoribosylaminoimidazolecarboxamide formyltransferase / IMP cyclohydrolase: purH (MTVDSCj20_0961).
11) 1-(5'-Phosphoribosyl)-5-formamido-4-imidazolecarboxamide <=> IMP. IMP + H2O <=> 1-(5'-Phosphoribosyl)-5-formamido-4-imidazolecarboxamide (R01127, EC 3.5.4.10). Catalysed by phosphoribosylaminoimidazolecarboxamide formyltransferase / IMP cyclohydrolase: purH.

Reaction sequence 40 (genes listed for only part of it):
1) GTP <=> Formamidopyrimidine nucleoside triphosphate. Reaction R00428 (folE, MTVDSCj20_0727), as in step 1 of reaction sequence 9.
2) Formamidopyrimidine nucleoside triphosphate <=> 2,5-Diaminopyrimidine nucleoside triphosphate. Reaction R05046 (folE, MTVDSCj20_0727), as in step 2 of reaction sequence 9.
3) 2,5-Diaminopyrimidine nucleoside triphosphate <=> 2,5-Diamino-6-(5'-triphosphoryl-3',4'-trihydroxy-2'-oxopentyl)-amino-4-oxopyrimidine. Reaction R05048 (folE, MTVDSCj20_0727), as in step 3 of reaction sequence 9.
4) 2,5-Diamino-6-(5'-triphosphoryl-3',4'-trihydroxy-2'-oxopentyl)-amino-4-oxopyrimidine <=> 7,8-Dihydroneopterin 3'-triphosphate. Reaction R04639 (folE, MTVDSCj20_0727), as in step 4 of reaction sequence 9.
5) 7,8-Dihydroneopterin 3'-triphosphate <=> Dihydroneopterin phosphate. Reaction R04638. No gene is listed for this step.
6) Dihydroneopterin phosphate <=> 7,8-Dihydroneopterin. Reaction R04621. No gene is listed for this step.
7) 7,8-Dihydroneopterin <=> 6-(Hydroxymethyl)-7,8-dihydropterin. 7,8-Dihydroneopterin <=> Glycolaldehyde + 6-(Hydroxymethyl)-7,8-dihydropterin (R03504, EC 4.1.2.25). Catalysed by 7,8-dihydroneopterin aldolase/epimerase/oxygenase: folB (MTVDSCj20_0328).
8) 6-(Hydroxymethyl)-7,8-dihydropterin <=> 6-Hydroxymethyl-7,8-dihydropterin diphosphate. ATP + 6-(Hydroxymethyl)-7,8-dihydropterin <=> AMP + 6-Hydroxymethyl-7,8-dihydropterin diphosphate (R03503, EC 2.7.6.3). Catalysed by 2-amino-4-hydroxy-6-hydroxymethyldihydropteridine diphosphokinase: folK (MTVDSCj20_0063).
9) From the product of step 7: 6-(Hydroxymethyl)-7,8-dihydropterin <=> Dihydropteroate. 6-(Hydroxymethyl)-7,8-dihydropterin + 4-Aminobenzoate <=> Dihydropteroate + H2O (R03066, EC 2.5.1.15). Catalysed by dihydropteroate synthase: folP (MTVDSCj20_0605).
10) From the product of step 8: 6-Hydroxymethyl-7,8-dihydropterin diphosphate <=> Dihydropteroate. 6-Hydroxymethyl-7,8-dihydropterin diphosphate + 4-Aminobenzoate <=> Diphosphate + Dihydropteroate (R03067, EC 2.5.1.15). Catalysed by dihydropteroate synthase: folP.
11) Dihydropteroate <=> Dihydrofolate. ATP + Dihydropteroate + L-Glutamate <=> ADP + Orthophosphate + Dihydrofolate (R02237, EC 6.3.2.12, 6.3.2.17). Catalysed by dihydrofolate synthase / folylpolyglutamate synthase: folC (MTVDSCj20_1092).
12) Dihydrofolate <=> Tetrahydrofolate. Reaction R00936 or R00939. No gene is listed for this step.

Reaction sequence 41 (genes listed for only part of it):
1) UDP-N-acetyl-alpha-D-glucosamine <=> UDP-3-O-(3-hydroxytetradecanoyl)-N-acetylglucosamine. (3R)-3-Hydroxytetradecanoyl-[acyl-carrier protein] + UDP-N-acetyl-alpha-D-glucosamine <=> Acyl-carrier protein + UDP-3-O-(3-hydroxytetradecanoyl)-N-acetylglucosamine (R04567, EC 2.3.1.129). Catalysed by UDP-N-acetylglucosamine acyltransferase: lpxA (MTVDSCj20_0250).
2) UDP-3-O-(3-hydroxytetradecanoyl)-N-acetylglucosamine <=> UDP-3-O-(3-hydroxytetradecanoyl)-D-glucosamine. UDP-3-O-(3-hydroxytetradecanoyl)-N-acetylglucosamine + H2O <=> UDP-3-O-(3-hydroxytetradecanoyl)-D-glucosamine + Acetate (R04587, EC 3.5.1.108). Catalysed by UDP-3-O-[3-hydroxymyristoyl] N-acetylglucosamine deacetylase: lpxC (MTVDSCj20_0129).
3) UDP-3-O-(3-hydroxytetradecanoyl)-D-glucosamine <=> UDP-2,3-bis(3-hydroxytetradecanoyl)glucosamine. UDP-3-O-(3-hydroxytetradecanoyl)-D-glucosamine + (3R)-3-Hydroxytetradecanoyl-[acyl-carrier protein] <=> UDP-2,3-bis(3-hydroxytetradecanoyl)glucosamine + Acyl-carrier protein (R04550, EC 2.3.1.191). Catalysed by UDP-3-O-[3-hydroxymyristoyl] glucosamine N-acyltransferase: lpxD (MTVDSCj20_0596).
4) UDP-2,3-bis(3-hydroxytetradecanoyl)glucosamine <=> Lipid X. UDP-2,3-bis(3-hydroxytetradecanoyl)glucosamine + H2O <=> UMP + Lipid X (R04549, EC 3.6.1.54). Catalysed by UDP-2,3-diacylglucosamine hydrolase: MTVDSCj20_0261.
5) UDP-2,3-bis(3-hydroxytetradecanoyl)glucosamine + Lipid X <=> Lipid A disaccharide. UDP-2,3-bis(3-hydroxytetradecanoyl)glucosamine + Lipid X <=> UDP + Lipid A disaccharide (R04606, EC 2.4.1.182). Catalysed by lipid-A-disaccharide synthase: lpxB (MTVDSCj20_0263).
6) Lipid A disaccharide <=> 2,3,2'3'-Tetrakis(3-hydroxytetradecanoyl)-D-glucosaminyl-1,6-beta-D-glucosamine 1,4'-bisphosphate. ATP + Lipid A disaccharide <=> ADP + 2,3,2'3'-Tetrakis(3-hydroxytetradecanoyl)-D-glucosaminyl-1,6-beta-D-glucosamine 1,4'-bisphosphate (R04657, EC 2.7.1.130). Catalysed by tetraacyldisaccharide 4'-kinase: lpxK (MTVDSCj20_0820).
7) 2,3,2'3'-Tetrakis(3-hydroxytetradecanoyl)-D-glucosaminyl-1,6-beta-D-glucosamine 1,4'-bisphosphate <=> 3-Deoxy-D-manno-octulosonyl-lipid IV(A). 2,3,2'3'-Tetrakis(3-hydroxytetradecanoyl)-D-glucosaminyl-1,6-beta-D-glucosamine 1,4'-bisphosphate + CMP-3-deoxy-D-manno-octulosonate <=> 3-Deoxy-D-manno-octulosonyl-lipid IV(A) + CMP (R04658, EC 2.4.99.12). Catalysed by 3-deoxy-D-manno-octulosonic-acid transferase: kdtA (MTVDSCj20_0729).
8) 3-Deoxy-D-manno-octulosonyl-lipid IV(A) <=> KDO2-lipid IVA. 3-Deoxy-D-manno-octulosonyl-lipid IV(A) + CMP-3-deoxy-D-manno-octulosonate <=> KDO2-lipid IVA + CMP (R05074, EC 2.4.99.13). Catalysed by 3-deoxy-D-manno-octulosonic-acid transferase: kdtA.
9) KDO2-lipid IVA <=> Lauroyl-KDO2-lipid IV(A). Dodecanoyl-[acyl-carrier protein] + KDO2-lipid IVA <=> Lauroyl-KDO2-lipid IV(A) + Acyl-carrier protein (R05146, EC 2.3.1.241). Catalysed by Kdo2-lipid IVA lauroyltransferase/acyltransferase: waaM (MTVDSCj20_1137).
10) Lauroyl-KDO2-lipid IV(A) <=> KDO2-lipid A. Reaction R05075. No gene is listed for this step.

Reaction sequence 42 (genes listed for only part of it):
1) GTP <=> 2,5-Diamino-6-(5-phospho-D-ribosylamino)pyrimidin-4(3H)-one. GTP + 4 H2O <=> Formate + 2,5-Diamino-6-(5-phospho-D-ribosylamino)pyrimidin-4(3H)-one + 2 Orthophosphate (R00425, EC 3.5.4.25). Catalysed by GTP cyclohydrolase II: ribA (MTVDSCj20_0997); 3,4-dihydroxy 2-butanone 4-phosphate synthase / GTP cyclohydrolase II: ribAB (MTVDSCj20_0592).
2) 2,5-Diamino-6-(5-phospho-D-ribosylamino)pyrimidin-4(3H)-one <=> 5-Amino-6-(5'-phosphoribosylamino)uracil. 2,5-Diamino-6-(5-phospho-D-ribosylamino)pyrimidin-4(3H)-one + H2O <=> 5-Amino-6-(5'-phosphoribosylamino)uracil + Ammonia (R03459, EC 3.5.4.26). Catalysed by diaminohydroxyphosphoribosylaminopyrimidine deaminase / 5-amino-6-(5-phosphoribosylamino)uracil reductase: ribD (MTVDSCj20_1583).
3) 5-Amino-6-(5'-phosphoribosylamino)uracil <=> 5-Amino-6-(5'-phospho-D-ribitylamino)uracil. 5-Amino-6-(5'-phospho-D-ribitylamino)uracil + NADP+ <=> 5-Amino-6-(5'-phosphoribosylamino)uracil + NADPH + H+ (R03458, EC 1.1.1.193). Catalysed by diaminohydroxyphosphoribosylaminopyrimidine deaminase / 5-amino-6-(5-phosphoribosylamino)uracil reductase: ribD.
4) 5-Amino-6-(5'-phospho-D-ribitylamino)uracil <=> 5-Amino-6-(1-D-ribitylamino)uracil. Reaction R07280. No gene is listed for this step.
5) New starting compound: D-Ribulose 5-phosphate <=> L-3,4-Dihydroxybutan-2-one 4-phosphate. D-Ribulose 5-phosphate <=> L-3,4-Dihydroxybutan-2-one 4-phosphate + Formate (R07281, EC 4.1.99.12). Catalysed by 3,4-dihydroxy 2-butanone 4-phosphate synthase / GTP cyclohydrolase II: ribAB.
6) 5-Amino-6-(1-D-ribitylamino)uracil + L-3,4-Dihydroxybutan-2-one 4-phosphate <=> 6,7-Dimethyl-8-(D-ribityl)lumazine. 5-Amino-6-(1-D-ribitylamino)uracil + L-3,4-Dihydroxybutan-2-one 4-phosphate <=> 6,7-Dimethyl-8-(D-ribityl)lumazine + 2 H2O + Orthophosphate (R04457, EC 2.5.1.78). Catalysed by 6,7-dimethyl-8-ribityllumazine synthase: ribH (MTVDSCj20_0353).
7) 6,7-Dimethyl-8-(D-ribityl)lumazine <=> Riboflavin. 2 6,7-Dimethyl-8-(D-ribityl)lumazine <=> Riboflavin + 5-Amino-6-(1-D-ribitylamino)uracil (R00066, EC 2.5.1.9). Catalysed by riboflavin synthase: ribE (MTVDSCj20_1223).
8) Riboflavin <=> FMN. ATP + Riboflavin <=> ADP + FMN (R00549, EC 2.7.1.26). Catalysed by riboflavin kinase / FMN adenylyltransferase: ribF (MTVDSCj20_0609).
9) FMN <=> FAD. ATP + FMN <=> Diphosphate + FAD (R00161, EC 2.7.7.2). Catalysed by riboflavin kinase / FMN adenylyltransferase: ribF.

Reaction sequence 43 (genes listed for only part of it):
1) alpha-D-Glucose <=> alpha-D-Glucose 6-phosphate. Reaction R01786 or R02189 or R09085. No gene is listed for this step.
2) alpha-D-Glucose 6-phosphate <=> D-Fructose 6-phosphate (R13199, EC 5.3.1.9). Catalysed by glucose-6-phosphate isomerase: pgi (MTVDSCj20_1495).
3) D-Fructose 6-phosphate <=> D-Fructose 1,6-bisphosphate. Reaction R00756 or R05805. No gene is listed for this step.
4) D-Fructose 1,6-bisphosphate <=> Glycerone phosphate + D-Glyceraldehyde 3-phosphate. Reaction R01068 (fbaA), as in step 7 of reaction sequence 8.
5) Glycerone phosphate <=> D-Glyceraldehyde 3-phosphate. Reaction R01015 (tpiA), as in step 6 of reaction sequence 8.
6) D-Glyceraldehyde 3-phosphate <=> 3-Phospho-D-glyceroyl phosphate. Reaction R01061 (gapA), as in step 5 of reaction sequence 8.
7) 3-Phospho-D-glyceroyl phosphate <=> 3-Phospho-D-glycerate. Reaction R01512 (pgk), as in step 4 of reaction sequence 8.
8) 3-Phospho-D-glycerate <=> 2-Phospho-D-glycerate. Reaction R01518 (pgm), as in step 3 of reaction sequence 8.
9) 2-Phospho-D-glycerate <=> Phosphoenolpyruvate. Reaction R00658 (eno), as in step 2 of reaction sequence 8.
10) Phosphoenolpyruvate <=> Pyruvate. ATP + Pyruvate <=> ADP + Phosphoenolpyruvate (R00200, EC 2.7.1.40). Catalysed by pyruvate kinase: pykF (MTVDSCj20_0362).

Reaction sequence 44 (genes listed for only part of it):
1) D-Glyceraldehyde 3-phosphate + Pyruvate <=> 1-Deoxy-D-xylulose 5-phosphate. Pyruvate + D-Glyceraldehyde 3-phosphate <=> 1-Deoxy-D-xylulose 5-phosphate + CO2 (R05636, EC 2.2.1.7). Catalysed by 1-deoxy-D-xylulose-5-phosphate synthase: dxs (MTVDSCj20_0293).
2) 1-Deoxy-D-xylulose 5-phosphate <=> 2-C-Methyl-D-erythritol 4-phosphate. 2-C-Methyl-D-erythritol 4-phosphate + NADP+ <=> 1-Deoxy-D-xylulose 5-phosphate + NADPH + H+ (R05688, EC 1.1.1.267). Catalysed by 1-deoxy-D-xylulose-5-phosphate reductoisomerase: dxr (MTVDSCj20_1324).
3) 2-C-Methyl-D-erythritol 4-phosphate <=> 4-(Cytidine 5'-diphospho)-2-C-methyl-D-erythritol. 2-C-Methyl-D-erythritol 4-phosphate + CTP <=> 4-(Cytidine 5'-diphospho)-2-C-methyl-D-erythritol + Diphosphate (R05633, EC 2.7.7.60). Catalysed by 2-C-methyl-D-erythritol 4-phosphate cytidylyltransferase / 2-C-methyl-D-erythritol 2,4-cyclodiphosphate synthase: ispDF (MTVDSCj20_1564).
4) 4-(Cytidine 5'-diphospho)-2-C-methyl-D-erythritol <=> 2-Phospho-4-(cytidine 5'-diphospho)-2-C-methyl-D-erythritol. 4-(Cytidine 5'-diphospho)-2-C-methyl-D-erythritol + ATP <=> 2-Phospho-4-(cytidine 5'-diphospho)-2-C-methyl-D-erythritol + ADP (R05634, EC 2.7.1.148). Catalysed by 4-diphosphocytidyl-2-C-methyl-D-erythritol kinase: ispE (MTVDSCj20_1108).
5) 2-Phospho-4-(cytidine 5'-diphospho)-2-C-methyl-D-erythritol <=> 2-C-Methyl-D-erythritol 2,4-cyclodiphosphate. 2-Phospho-4-(cytidine 5'-diphospho)-2-C-methyl-D-erythritol <=> 2-C-Methyl-D-erythritol 2,4-cyclodiphosphate + CMP (R05637, EC 4.6.1.12). Catalysed by 2-C-methyl-D-erythritol 4-phosphate cytidylyltransferase / 2-C-methyl-D-erythritol 2,4-cyclodiphosphate synthase: ispDF.
6) 2-C-Methyl-D-erythritol 2,4-cyclodiphosphate <=> 1-Hydroxy-2-methyl-2-butenyl 4-diphosphate. 2-C-Methyl-D-erythritol 2,4-cyclodiphosphate + 2 Reduced ferredoxin <=> 1-Hydroxy-2-methyl-2-butenyl 4-diphosphate + H2O + 2 Oxidized ferredoxin (R08689, EC 1.17.7.1). Catalysed by (E)-4-hydroxy-3-methylbut-2-enyl-diphosphate synthase: ispG (MTVDSCj20_0709). Alternatively: 1-Hydroxy-2-methyl-2-butenyl 4-diphosphate + H2O + Oxidized flavodoxin <=> 2-C-Methyl-D-erythritol 2,4-cyclodiphosphate + Reduced flavodoxin (R10859, EC 1.17.7.3). Catalysed by (E)-4-hydroxy-3-methylbut-2-enyl-diphosphate synthase: ispG.
7) 1-Hydroxy-2-methyl-2-butenyl 4-diphosphate <=> Isopentenyl diphosphate. 1-Hydroxy-2-methyl-2-butenyl 4-diphosphate + 2 Reduced ferredoxin + 2 H+ <=> Isopentenyl diphosphate + 2 Oxidized ferredoxin + H2O (R05884, EC 1.17.7.4). Catalysed by 4-hydroxy-3-methylbut-2-en-1-yl diphosphate reductase: ispH (MTVDSCj20_0891).
8) Isopentenyl diphosphate <=> Dimethylallyl diphosphate. Reaction R01123. No gene is listed for this step.

Reaction sequence 45 (genes listed for only part of it):
1) Sulfur-carrier protein <=> Adenylyl-[sulfur-carrier protein]. Sulfur-carrier protein + ATP <=> Adenylyl-[sulfur-carrier protein] + Diphosphate (R07459, EC 2.7.7.73). Catalysed by sulfur carrier protein ThiS adenylyltransferase: thiF (MTVDSCj20_1048).
2) Adenylyl-[sulfur-carrier protein] <=> Thiocarboxy-[sulfur-carrier protein]. Reaction R07461. No gene is listed for this step.
3) New starting compound: L-Tyrosine <=> Iminoglycine. L-Tyrosine + S-Adenosyl-L-methionine + Reduced acceptor <=> Iminoglycine + 4-Cresol + 5'-Deoxyadenosine + L-Methionine + Acceptor (R10246, EC 4.1.99.19). Catalysed by 2-iminoacetate synthase: thiH (MTVDSCj20_1046).
4) 1-Deoxy-D-xylulose 5-phosphate + Iminoglycine + Thiocarboxy-[sulfur-carrier protein] <=> 2-[(2R,5Z)-2-Carboxy-4-methylthiazol-5(2H)-ylidene]ethyl phosphate. 1-Deoxy-D-xylulose 5-phosphate + Iminoglycine + Thiocarboxy-[sulfur-carrier protein] <=> 2-[(2R,5Z)-2-Carboxy-4-methylthiazol-5(2H)-ylidene]ethyl phosphate + Sulfur-carrier protein + 2 H2O (R10247, EC 2.8.1.10). Catalysed by thiazole synthase: thiG (MTVDSCj20_1047).
5) 2-[(2R,5Z)-2-Carboxy-4-methylthiazol-5(2H)-ylidene]ethyl phosphate <=> 2-(2-Carboxy-4-methylthiazol-5-yl)ethyl phosphate. Reaction R09977. No gene is listed for this step.
6) New starting compound: Aminoimidazole ribotide <=> 4-Amino-2-methyl-5-(phosphooxymethyl)pyrimidine. Aminoimidazole ribotide + S-Adenosyl-L-methionine <=> 4-Amino-2-methyl-5-(phosphooxymethyl)pyrimidine + 5'-Deoxyadenosine + L-Methionine + Formate + CO (R03472, EC 4.1.99.17). Catalysed by phosphomethylpyrimidine synthase: thiC (MTVDSCj20_0426).
7) 4-Amino-2-methyl-5-(phosphooxymethyl)pyrimidine <=> 4-Amino-5-hydroxymethyl-2-methylpyrimidine diphosphate. ATP + 4-Amino-2-methyl-5-(phosphooxymethyl)pyrimidine <=> ADP + 4-Amino-5-hydroxymethyl-2-methylpyrimidine diphosphate (R04509, EC 2.7.4.7). Catalysed by hydroxymethylpyrimidine/phosphomethylpyrimidine kinase: thiD (MTVDSCj20_1086).
8) 4-Amino-5-hydroxymethyl-2-methylpyrimidine diphosphate + 2-(2-Carboxy-4-methylthiazol-5-yl)ethyl phosphate <=> Thiamin monophosphate. 4-Amino-5-hydroxymethyl-2-methylpyrimidine diphosphate + 2-(2-Carboxy-4-methylthiazol-5-yl)ethyl phosphate <=> Thiamin monophosphate + Diphosphate + CO2 (R10712, EC 2.5.1.3). Catalysed by thiamine-phosphate pyrophosphorylase: MTVDSCj20_1045, thiE (MTVDSCj20_1085).
9) Thiamin monophosphate <=> Thiamin diphosphate. ATP + Thiamin monophosphate <=> ADP + Thiamin diphosphate (R00617, EC 2.7.4.16). Catalysed by thiamine-monophosphate kinase: thiL (MTVDSCj20_1424).

Reaction sequence 46 (genes listed for only part of it):
1) L-Aspartate <=> 4-Phospho-L-aspartate. Reaction R00480 (lysC), as in step 1 of reaction sequence 4.
2) 4-Phospho-L-aspartate <=> L-Aspartate 4-semialdehyde. Reaction R02291 (asd), as in step 2 of reaction sequence 4.
3) L-Aspartate 4-semialdehyde <=> L-Homoserine. Reaction R01773 (hom), as in step 3 of reaction sequence 14. Alternatively: Reaction R01775 (hom), as in step 3 of reaction sequence 14.
4) L-Homoserine <=> O-Succinyl-L-homoserine. Reaction R01777. No gene is listed for this step.
5) O-Succinyl-L-homoserine <=> L-Cystathionine. Reaction R03260. No gene is listed for this step.
6) From the product of step 3: L-Homoserine <=> O-Phospho-L-homoserine. Reaction R01771 (thrB), as in step 4 of reaction sequence 14.
7) O-Phospho-L-homoserine <=> L-Cystathionine. Reaction R13363. No gene is listed for this step.
8) L-Cystathionine <=> L-Homocysteine. L-Cystathionine + H2O <=> L-Homocysteine + Ammonia + Pyruvate (R01286, EC 4.4.1.13). Catalysed by cysteine-S-conjugate beta-lyase: metC (MTVDSCj20_1370).
9) L-Homocysteine <=> L-Methionine. 5-Methyltetrahydropteroyltri-L-glutamate + L-Homocysteine <=> Tetrahydropteroyltri-L-glutamate + L-Methionine (R04405, EC 2.1.1.14). Catalysed by 5-methyltetrahydropteroyltriglutamate--homocysteine methyltransferase: metE (MTVDSCj20_1206).

Reaction sequence 47:
1) L-Glutamine <=> Carbamoyl phosphate. 2 ATP + L-Glutamine + HCO3- + H2O <=> 2 ADP + Orthophosphate + L-Glutamate + Carbamoyl phosphate (R00575, EC 6.3.5.5). Catalysed by carbamoyl-phosphate synthase large subunit: carB (MTVDSCj20_0254); carbamoyl-phosphate synthase small subunit: carA (MTVDSCj20_1459).
2) Carbamoyl phosphate <=> N-Carbamoyl-L-aspartate. Carbamoyl phosphate + L-Aspartate <=> Orthophosphate + N-Carbamoyl-L-aspartate (R01397, EC 2.1.3.2). Catalysed by aspartate carbamoyltransferase catalytic subunit: pyrB (MTVDSCj20_1102).
3) N-Carbamoyl-L-aspartate <=> (S)-Dihydroorotate. (S)-Dihydroorotate + H2O <=> N-Carbamoyl-L-aspartate (R01993, EC 3.5.2.3). Catalysed by dihydroorotase: pyrC (MTVDSCj20_0235), pyrC2 (MTVDSCj20_1200).
4) (S)-Dihydroorotate <=> Orotate. (S)-Dihydroorotate + Quinone <=> Orotate + Hydroquinone (R01868, EC 1.3.5.2). Catalysed by dihydroorotate dehydrogenase: pyrD (MTVDSCj20_0813).
5) Orotate + 5-Phospho-alpha-D-ribose 1-diphosphate <=> Orotidine 5'-phosphate. Orotidine 5'-phosphate + Diphosphate <=> Orotate + 5-Phospho-alpha-D-ribose 1-diphosphate (R01870, EC 2.4.2.10). Catalysed by orotate phosphoribosyltransferase: pyrE (MTVDSCj20_0211).
6) Orotidine 5'-phosphate <=> UMP. Orotidine 5'-phosphate <=> UMP + CO2 (R00965, EC 4.1.1.23). Catalysed by orotidine-5'-phosphate decarboxylase: pyrF (MTVDSCj20_0351).

Reaction sequence 48 (genes listed for only part of it):
1) L-Glutamate <=> N-Acetyl-L-glutamate. Acetyl-CoA + L-Glutamate <=> CoA + N-Acetyl-L-glutamate (R00259, EC 2.3.1.1). Catalysed by N-acetylglutamate synthase: argO (MTVDSCj20_0203).
2) N-Acetyl-L-glutamate <=> N-Acetyl-L-glutamate 5-phosphate. ATP + N-Acetyl-L-glutamate <=> ADP + N-Acetyl-L-glutamate 5-phosphate (R02649, EC 2.7.2.8). Catalysed by acetylglutamate kinase: argB (MTVDSCj20_0204).
3) N-Acetyl-L-glutamate 5-phosphate <=> N-Acetyl-L-glutamate 5-semialdehyde. N-Acetyl-L-glutamate 5-semialdehyde + Orthophosphate + NADP+ <=> N-Acetyl-L-glutamate 5-phosphate + NADPH + H+ (R03443, EC 1.2.1.38). Catalysed by N-acetyl-gamma-glutamyl-phosphate reductase: argC (MTVDSCj20_0202).
4) N-Acetyl-L-glutamate 5-semialdehyde <=> N-Acetylornithine. N-Acetylornithine + 2-Oxoglutarate <=> N-Acetyl-L-glutamate 5-semialdehyde + L-Glutamate (R02283, EC 2.6.1.11). Catalysed by acetylornithine/N-succinyldiaminopimelate aminotransferase: argD.
5) N-Acetylornithine + Carbamoyl phosphate <=> N-Acetyl-L-citrulline. Reaction R07245. No gene is listed for this step.
6) N-Acetyl-L-citrulline <=> L-Citrulline. Reaction R09107. No gene is listed for this step.
7) L-Citrulline + L-Aspartate <=> N-(L-Arginino)succinate. Reaction R01954 (argG), as in step 2 of reaction sequence 31.
8) N-(L-Arginino)succinate <=> L-Arginine + Fumarate. Reaction R01086 (argH), as in step 3 of reaction sequence 31.

Reaction sequence 49 (genes listed for only part of it):
1) UDP <=> dUDP. Reaction R02018 (nrdA, nrdB), as in step 7 of reaction sequence 7.
2) dUDP <=> dUTP. Reaction R02331 (ndk), as in step 8 of reaction sequence 7.
3) dUTP <=> dUMP. Reaction R02100. No gene is listed for this step.
4) dUMP <=> dTMP. 5,10-Methylenetetrahydrofolate + dUMP + NADPH + H+ <=> Tetrahydrofolate + dTMP + NADP+ (R06613, EC 2.1.1.148). Catalysed by thymidylate synthase (FAD): thyX (MTVDSCj20_0025).
5) dTMP <=> dTDP. ATP + dTMP <=> ADP + dTDP (R02094, EC 2.7.4.9). Catalysed by dTMP kinase: tmk (MTVDSCj20_0775).
6) dTDP <=> dTTP. ATP + dTDP <=> ADP + dTTP (R02093, EC 2.7.4.6). Catalysed by nucleoside-diphosphate kinase: ndk.

Reaction sequence 50 (genes listed for only part of it):
1) L-Valine <=> 3-Methyl-2-oxobutanoic acid. Reaction R01214 (ilvE), as in step 5 of reaction sequence 2.
2) 3-Methyl-2-oxobutanoic acid <=> 2-Dehydropantoate. 5,10-Methylenetetrahydrofolate + 3-Methyl-2-oxobutanoic acid + H2O <=> Tetrahydrofolate + 2-Dehydropantoate (R01226, EC 2.1.2.11). Catalysed by 3-methyl-2-oxobutanoate hydroxymethyltransferase: panB (MTVDSCj20_0271).
3) 2-Dehydropantoate <=> (R)-Pantoate. Reaction R02472. No gene is listed for this step.
4) New starting compound: L-Aspartate <=> beta-Alanine. L-Aspartate <=> beta-Alanine + CO2 (R00489, EC 4.1.1.11). Catalysed by aspartate 1-decarboxylase: panD (MTVDSCj20_0269).
5) (R)-Pantoate + beta-Alanine <=> Pantothenate. ATP + (R)-Pantoate + beta-Alanine <=> AMP + Diphosphate + Pantothenate (R02473, EC 6.3.2.1). Catalysed by pantoate--beta-alanine ligase: panC (MTVDSCj20_0270).

Reaction sequence 51 (genes listed for only part of it):
1) Pimeloyl-[acyl-carrier protein] <=> 8-Amino-7-oxononanoate. Pimeloyl-[acyl-carrier protein] + L-Alanine <=> 8-Amino-7-oxononanoate + Acyl-carrier protein + CO2 (R10124, EC 2.3.1.47). Catalysed by 8-amino-7-oxononanoate synthase: bioF (MTVDSCj20_0279).
2) New starting compound: Pimeloyl-CoA <=> 8-Amino-7-oxononanoate. Pimeloyl-CoA + L-Alanine <=> 8-Amino-7-oxononanoate + CoA + CO2 (R03210, EC 2.3.1.47). Catalysed by 8-amino-7-oxononanoate synthase: bioF.
3) 8-Amino-7-oxononanoate <=> 7,8-Diaminononanoate. S-Adenosyl-L-methionine + 8-Amino-7-oxononanoate <=> S-Adenosyl-4-methylthio-2-oxobutanoate + 7,8-Diaminononanoate (R03231, EC 2.6.1.62). Catalysed by adenosylmethionine---8-amino-7-oxononanoate aminotransferase: bioA (MTVDSCj20_0280).
4) 7,8-Diaminononanoate <=> Dethiobiotin. Reaction R03182. No gene is listed for this step.
5) Dethiobiotin <=> Biotin. Dethiobiotin + Sulfur donor + 2 S-Adenosyl-L-methionine + 2 e- + 2 H+ <=> Biotin + 2 L-Methionine + 2 5'-Deoxyadenosine (R01078, EC 2.8.1.6). Catalysed by biotin synthase: bioB (MTVDSCj20_1646).

Reaction sequence 52 (genes listed for only part of it):
1) D-Erythrose 4-phosphate <=> 4-Phospho-D-erythronate. Reaction R01825. No gene is listed for this step.
2) 4-Phospho-D-erythronate <=> 2-Oxo-3-hydroxy-4-phosphobutanoate. Reaction R04210. No gene is listed for this step.
3) 2-Oxo-3-hydroxy-4-phosphobutanoate <=> O-Phospho-4-hydroxy-L-threonine. O-Phospho-4-hydroxy-L-threonine + 2-Oxoglutarate <=> 2-Oxo-3-hydroxy-4-phosphobutanoate + L-Glutamate (R05085, EC 2.6.1.52). Catalysed by phosphoserine aminotransferase: serC.
4) O-Phospho-4-hydroxy-L-threonine <=> 2-Amino-3-oxo-4-phosphonooxybutyrate. O-Phospho-4-hydroxy-L-threonine + NAD+ <=> 2-Amino-3-oxo-4-phosphonooxybutyrate + NADH + H+ (R05681, EC 1.1.1.262). Catalysed by 4-hydroxythreonine-4-phosphate dehydrogenase: pdxA (MTVDSCj20_1245).
5) 2-Amino-3-oxo-4-phosphonooxybutyrate <=> 3-Amino-2-oxopropyl phosphate. 2-Amino-3-oxo-4-phosphonooxybutyrate <=> 3-Amino-2-oxopropyl phosphate + CO2 (R07406, EC 1.1.1.262). Catalysed by 4-hydroxythreonine-4-phosphate dehydrogenase: pdxA.
6) 3-Amino-2-oxopropyl phosphate <=> Pyridoxine phosphate. 3-Amino-2-oxopropyl phosphate + 1-Deoxy-D-xylulose 5-phosphate <=> Pyridoxine phosphate + Orthophosphate + 2 H2O (R05838, EC 2.6.99.2). Catalysed by pyridoxine 5-phosphate synthase: pdxJ (MTVDSCj20_1244).
7) Pyridoxine phosphate <=> Pyridoxal phosphate. Reaction R00278. No gene is listed for this step.

Reaction sequence 53 (genes listed for only part of it):
1) AMP <=> IMP. Reaction R00181. No gene is listed for this step.
2) IMP <=> Inosine. IMP + H2O <=> Inosine + Orthophosphate (R01126, EC 3.1.3.5). Catalysed by 5'/3'-nucleotidase: surE (MTVDSCj20_0266).
3) From the substrate of step 1: AMP <=> Adenosine. AMP + H2O <=> Adenosine + Orthophosphate (R00183, EC 3.1.3.5). Catalysed by 5'/3'-nucleotidase: surE.
4) Adenosine <=> Inosine. Adenosine + H2O <=> Inosine + Ammonia (R01560, EC 3.5.4.4). Catalysed by purine-nucleoside/S-methyl-5'-thioadenosine phosphorylase / adenosine deaminase: MTVDSCj20_1222.
5) Inosine <=> Hypoxanthine. Inosine + Orthophosphate <=> Hypoxanthine + alpha-D-Ribose 1-phosphate (R01863, EC 2.4.2.1). Catalysed by purine-nucleoside/S-methyl-5'-thioadenosine phosphorylase / adenosine deaminase: MTVDSCj20_1222.
6) Hypoxanthine <=> Xanthine. Reaction R01768 or R01769. No gene is listed for this step.
7) Xanthine <=> Urate. Reaction R02103 or R02107. No gene is listed for this step.

Reaction sequence 54:
1) Chorismate <=> Prephenate (R01715, EC 5.4.99.5). Catalysed by chorismate mutase / prephenate dehydratase: pheA (MTVDSCj20_0288).
2) Prephenate <=> 3-(4-Hydroxyphenyl)pyruvate. Prephenate + NAD+ <=> 3-(4-Hydroxyphenyl)pyruvate + CO2 + NADH + H+ (R01728, EC 1.3.1.12). Catalysed by prephenate dehydrogenase: tyrA (MTVDSCj20_0127).
3) 3-(4-Hydroxyphenyl)pyruvate <=> L-Tyrosine. L-Tyrosine + 2-Oxoglutarate <=> 3-(4-Hydroxyphenyl)pyruvate + L-Glutamate (R00734, EC 2.6.1.1, 2.6.1.9). Catalysed by aspartate aminotransferase: aspB (MTVDSCj20_0771); histidinol-phosphate aminotransferase: hisC.

Reaction sequence 55:
1) Dimethylallyl diphosphate + Isopentenyl diphosphate <=> Geranyl diphosphate. Dimethylallyl diphosphate + Isopentenyl diphosphate <=> Diphosphate + Geranyl diphosphate (R01658, EC 2.5.1.1). Catalysed by geranylgeranyl diphosphate synthase, type II: ispA (MTVDSCj20_1605).
2) Geranyl diphosphate + Isopentenyl diphosphate <=> trans,trans-Farnesyl diphosphate. Geranyl diphosphate + Isopentenyl diphosphate <=> Diphosphate + trans,trans-Farnesyl diphosphate (R02003, EC 2.5.1.10). Catalysed by geranylgeranyl diphosphate synthase, type II: ispA.
3) trans,trans-Farnesyl diphosphate + Isopentenyl diphosphate <=> Geranylgeranyl diphosphate. trans,trans-Farnesyl diphosphate + Isopentenyl diphosphate <=> Diphosphate + Geranylgeranyl diphosphate (R02061, EC 2.5.1.29). Catalysed by geranylgeranyl diphosphate synthase, type II: ispA.

Reaction sequence 56 (genes listed for only part of it):
1) Tetrahydrofolate <=> 5,10-Methylenetetrahydrofolate. 5,10-Methylenetetrahydrofolate + Glycine + H2O <=> Tetrahydrofolate + L-Serine (R00945, EC 2.1.2.1). Catalysed by glycine hydroxymethyltransferase: glyA (MTVDSCj20_0372).
2) 5,10-Methylenetetrahydrofolate <=> 5,10-Methenyltetrahydrofolate. 5,10-Methylenetetrahydrofolate + NADP+ <=> 5,10-Methenyltetrahydrofolate + NADPH (R01220, EC 1.5.1.5). Catalysed by methylenetetrahydrofolate dehydrogenase (NADP+) / methenyltetrahydrofolate cyclohydrolase: folD (MTVDSCj20_0860).
3) 5,10-Methenyltetrahydrofolate <=> 10-Formyltetrahydrofolate. 5,10-Methenyltetrahydrofolate + H2O <=> 10-Formyltetrahydrofolate + H+ (R01655, EC 3.5.4.9). Catalysed by methylenetetrahydrofolate dehydrogenase (NADP+) / methenyltetrahydrofolate cyclohydrolase: folD.
4) 10-Formyltetrahydrofolate <=> Tetrahydrofolate. Reaction R00943. No gene is listed for this step.

Reaction sequence 57 (genes listed for only part of it):
1) Pyruvate <=> (R)-2-Methylmalate. Reaction R07399. No gene is listed for this step.
2) (R)-2-Methylmalate <=> 2-Methylmaleate. (R)-2-Methylmalate <=> 2-Methylmaleate + H2O (R03896, EC 4.2.1.35). Catalysed by 3-isopropylmalate/(R)-2-methylmalate dehydratase large subunit: leuC; 3-isopropylmalate/(R)-2-methylmalate dehydratase small subunit: leuD.

Name of this pathway: Metabolic pathways - Campylobacter jejuni subsp. jejuni MTVDSCj20
KEGG pathway cjv01100
